Serinicoccus-marinus (paromita98/RECONSTRUCTION-OF-GENOME-SCALE-METABOLIC-MODEL): S-(6-hydroxy-4-methylhexan-4-yl)-L-cysteinylglycine degradation
Organism: Serinicoccus marinus
7 reactions and 3 genes.

1. L-Cysteine hydrogen-sulfide-lyase (deaminating; pyruvate-forming) (rxn00566_c0), EC 4.4.1.1, 4.2.1.15
   H2O + L-Cysteine -> H+ + Pyruvate + NH3 + H2S  (cytosol)
   Genes: NZ_CP043808_1_2848723_2850042 or NZ_CP043808_1_2942709_2941543 or NZ_CP043808_1_397214_396249

2. L-Cystine L-Cysteine-lyase (deaminating) (rxn01735_c0), EC 4.4.1.1, 4.2.1.15
   H2O + L-Cystine <-> Pyruvate + NH3 + Thiocysteine  (cytosol)
   Genes: NZ_CP043808_1_2848723_2850042 or NZ_CP043808_1_2942709_2941543 or NZ_CP043808_1_397214_396249

3. Cystathionine L-homocysteine-lyase (deaminating) (rxn00950_c0), EC 4.4.1.13, 4.4.1.6, 4.4.1.8
   H2O + Cystathionine -> Pyruvate + NH3 + Homocysteine  (cytosol)

4. Selenocystathionine L-homocysteine-lyase (deaminating) (rxn03379_c0), EC 4.4.1.13, 4.4.1.6, 4.4.1.8
   H2O + Selenocystathionine -> Pyruvate + NH3 + Selenohomocysteine  (cytosol)

5. S-Alkyl-L-cysteine alkylthiol-lyase (deaminating) (rxn06282_c0), EC 4.4.1.13, 4.4.1.6, 4.4.1.8
   H2O + H+ + S-Alkyl-L-cysteine -> Pyruvate + NH3 + Alkyl thiol  (cytosol)

6. RS-CH2-CH(NH3+)COO- thiol-lyase (deaminating) (rxn06404_c0), EC 4.4.1.13, 4.4.1.6, 4.4.1.8
   H2O + H+ + S-Aryl-L-cysteine -> Pyruvate + NH3 + RSH  (cytosol)

7. L-cystathionine L-homocysteine-lyase (deaminating; pyruvate-forming) (rxn15166_c0), EC 4.4.1.13, 4.4.1.6, 4.4.1.8
   H2O + (2R)-2-azaniumyl-4-{[(2R)-2-azaniumyl-2-carboxylatoethyl]sulfanyl}butanoate -> Pyruvate + NH3 + Homocysteine  (cytosol)

Genes: NZ_CP043808_1_2848723_2850042, NZ_CP043808_1_2942709_2941543, NZ_CP043808_1_397214_396249